Glycine, serine, alanine, and threonine metabolism in an organism or community that the file does not name
Subsystem of Saureus_iSB619 (cnapy-org/metabolic-pathway-maps), a genome-scale metabolic model of an organism or community that the file does not name. It holds 4 reactions.
The model file names no subsystems; reactions are grouped by the subsystem or pathway that their identifiers have in BiGG, VMH, KEGG or MetaCyc, so a group may be only a fragment of its pathway.

reaction | equation | compartment | EC | gene rule | PMID
glycerate dehydrogenase | H+ + Hydroxypyruvate + NADH ⇌ (R)-Glycerate + NAD+ | cytosol | - | - | -
glycine hydroxymethyltransferase | L-Serine + 5,6,7,8-Tetrahydrofolate → Glycine + H2O + 5,10-Methylenetetrahydrofolate | cytosol | - | - | -
Threonine Aldolase | L-Threonine ⇌ Acetaldehyde + Glycine | cytosol | - | - | -
aspartate kinase, irreversible | L-Aspartate + ATP → 4-Phospho-L-aspartate + ADP | cytosol | - | - | -